AGORA2 Escherichia coli DEC1C: Fatty acid synthesis
Organism: Escherichia coli DEC1C
133 reactions and 14 genes.

1. 10-methyl-trans-undec-2-enoyl-ACPNAD+ oxidoreductase (A-specific) (EAR10M11x), EC 1.3.1.9
   10-methyl-trans-undec-2-enoyl-ACP + H+ + NADH => 10-methyl-undecanoyl-ACP + NAD+  (cytosol)
   Genes: BC57_RS16855

2. 10-methyl-undecanoyl-ACPmalonyl-[acyl-carrier-protein] C-acyltransferase (decarboxylating) (3OAS10M11), EC 2.3.1.41
   10-methyl-undecanoyl-ACP + H+ + Malonyl-[acyl-carrier protein] => 12-methyl-3-oxo-tridecanoyl-ACP + acyl carrier protein + CO2  (cytosol)
   Genes: BC57_RS18165 and BC57_RS18145

3. 12-methyl-3-oxo-tridecanoyl-ACPNADP+ oxidoreductase (3OAR12M13), EC 1.1.1.100
   12-methyl-3-oxo-tridecanoyl-ACP + H+ + NADPH <=> 12-methyl-3-hydroxy-tridecanoyl-ACP + NADP+  (cytosol)
   Genes: BC57_RS18155 or BC57_RS00730

4. Fatty-acyl-ACP synthase (n-C14:0ACP), reversed (FAS140ACPrev)
   acyl carrier protein + CO2 + H2O + Myristoyl-ACP (n-C14:0ACP) + 2 NADP+ => Dodecanoyl-ACP (n-C12:0ACP) + 3 H+ + Malonyl-[acyl-carrier protein] + 2 NADPH  (cytosol)

5. 3-oxoacyl-[acyl-carrier-protein] synthase (n-C14:0) (3OAS140), EC 2.3.1.41
   Dodecanoyl-ACP (n-C12:0ACP) + H+ + Malonyl-[acyl-carrier protein] => 3-Oxotetradecanoyl-[acyl-carrier protein] + acyl carrier protein + CO2  (cytosol)
   Genes: (BC57_RS18165 and BC57_RS18145) or BC57_RS10985

6. 3-oxoacyl-[acyl-carrier-protein] reductase (n-C14:0) (3OAR140), EC 1.1.1.100
   3-Oxotetradecanoyl-[acyl-carrier protein] + H+ + NADPH <=> (R)-3-Hydroxytetradecanoyl-[acyl-carrier protein] + NADP+  (cytosol)
   Genes: BC57_RS18155 or BC57_RS00730

7. 3-hydroxyacyl-[acyl-carrier-protein] dehydratase (n-C14:0) (3HAD140), EC 4.2.1.59
   (R)-3-Hydroxytetradecanoyl-[acyl-carrier protein] => H2O + trans-Tetradec-2-enoyl-[acyl-carrier protein]  (cytosol)

8. enoyl-[acyl-carrier-protein] reductase (NADH) (n-C14:0) (EAR140x), EC 1.3.1.9
   H+ + NADH + trans-Tetradec-2-enoyl-[acyl-carrier protein] => Myristoyl-ACP (n-C14:0ACP) + NAD+  (cytosol)
   Genes: BC57_RS16855

9. 3-oxoacyl-[acyl-carrier-protein] synthase (n-C16:0) (3OAS160), EC 2.3.1.41
   H+ + Malonyl-[acyl-carrier protein] + Myristoyl-ACP (n-C14:0ACP) => 3-Oxohexadecanoyl-[acyl-carrier protein] + acyl carrier protein + CO2  (cytosol)
   Genes: (BC57_RS18165 and BC57_RS18145) or BC57_RS10985

10. 3-oxoacyl-[acyl-carrier-protein] reductase (n-C16:0) (3OAR160), EC 1.1.1.100
   3-Oxohexadecanoyl-[acyl-carrier protein] + H+ + NADPH <=> R-3-hydroxypalmitoyl-[acyl-carrier protein] + NADP+  (cytosol)
   Genes: BC57_RS00730 or BC57_RS18155

11. 3-hydroxyacyl-[acyl-carrier-protein] dehydratase (n-C16:0) (3HAD160), EC 4.2.1.59
   R-3-hydroxypalmitoyl-[acyl-carrier protein] => H2O + trans-Hexadec-2-enoyl-[acyl-carrier protein]  (cytosol)

12. enoyl-[acyl-carrier-protein] reductase (NADH) (n-C16:0) (EAR160x), EC 1.3.1.9
   H+ + NADH + trans-Hexadec-2-enoyl-[acyl-carrier protein] => NAD+ + Palmitoyl-ACP (n-C16:0ACP)  (cytosol)
   Genes: BC57_RS16855

13. 3-oxoacyl-[acyl-carrier-protein] synthase (n-C18:0) (3OAS180), EC 2.3.1.41
   H+ + Malonyl-[acyl-carrier protein] + Palmitoyl-ACP (n-C16:0ACP) => 3-Oxooctadecanoyl-[acyl-carrier protein] + acyl carrier protein + CO2  (cytosol)
   Genes: BC57_RS18145 and BC57_RS18165

14. 3-oxoacyl-[acyl-carrier-protein] reductase (n-C18:0) (3OAR180), EC 1.1.1.100
   3-Oxooctadecanoyl-[acyl-carrier protein] + H+ + NADPH <=> (R)-3-Hydroxyoctadecanoyl-[acyl-carrier protein] + NADP+  (cytosol)
   Genes: BC57_RS18155 or BC57_RS00730

15. 3-hydroxyacyl-[acyl-carrier-protein] dehydratase (n-C18:0) (3HAD180), EC 4.2.1.59
   (R)-3-Hydroxyoctadecanoyl-[acyl-carrier protein] => H2O + trans-octadec-2-enoyl-[acyl-carrier protein]  (cytosol)

16. enoyl-[acyl-carrier-protein] reductase (NADH) (n-C18:0) (EAR180x), EC 1.3.1.9
   H+ + NADH + trans-octadec-2-enoyl-[acyl-carrier protein] => NAD+ + Octadecanoyl-ACP (n-C18:0ACP)  (cytosol)
   Genes: BC57_RS16855

17. 3-oxoacyl-[acyl-carrier-protein] synthase (n-C10:0) (3OAS100), EC 2.3.1.41
   H+ + Malonyl-[acyl-carrier protein] + Octanoyl-ACP (n-C8:0ACP) => 3-Oxodecanoyl-[acyl-carrier protein] + acyl carrier protein + CO2  (cytosol)
   Genes: (BC57_RS18145 and BC57_RS18165) or BC57_RS10985

18. 3-oxoacyl-[acyl-carrier-protein] reductase (n-C10:0) (3OAR100), EC 1.1.1.100
   3-Oxodecanoyl-[acyl-carrier protein] + H+ + NADPH <=> (R)-3-Hydroxydecanoyl-[acyl-carrier protein] + NADP+  (cytosol)
   Genes: BC57_RS18155 or BC57_RS00730

19. 3-hydroxyacyl-[acyl-carrier-protein] dehydratase (n-C10:0) (3HAD100), EC 4.2.1.59
   (R)-3-Hydroxydecanoyl-[acyl-carrier protein] => H2O + trans-Dec-2-enoyl-[acyl-carrier protein]  (cytosol)

20. enoyl-[acyl-carrier-protein] reductase (NADH) (n-C10:0) (EAR100x), EC 1.3.1.9
   H+ + NADH + trans-Dec-2-enoyl-[acyl-carrier protein] => Decanoyl-ACP (n-C10:0ACP) + NAD+  (cytosol)
   Genes: BC57_RS16855

21. 3-oxoacyl-[acyl-carrier-protein] synthase (n-C12:0) (3OAS120), EC 2.3.1.41
   Decanoyl-ACP (n-C10:0ACP) + H+ + Malonyl-[acyl-carrier protein] => 3-Oxododecanoyl-[acyl-carrier protein] + acyl carrier protein + CO2  (cytosol)
   Genes: (BC57_RS18165 and BC57_RS18145) or BC57_RS10985

22. 3-oxoacyl-[acyl-carrier-protein] reductase (n-C12:0) (3OAR120), EC 1.1.1.100
   3-Oxododecanoyl-[acyl-carrier protein] + H+ + NADPH <=> (R)-3-Hydroxydodecanoyl-[acyl-carrier protein] + NADP+  (cytosol)
   Genes: BC57_RS00730 or BC57_RS18155

23. 3-hydroxyacyl-[acyl-carrier-protein] dehydratase (n-C12:0) (3HAD120), EC 4.2.1.59
   (R)-3-Hydroxydodecanoyl-[acyl-carrier protein] => H2O + trans-Dodec-2-enoyl-[acyl-carrier protein]  (cytosol)

24. enoyl-[acyl-carrier-protein] reductase (NADH) (n-C12:0) (EAR120x), EC 1.3.1.9
   H+ + NADH + trans-Dodec-2-enoyl-[acyl-carrier protein] => Dodecanoyl-ACP (n-C12:0ACP) + NAD+  (cytosol)
   Genes: BC57_RS16855

25. 10-methyl-dodecanoyl-ACPmalonyl-[acyl-carrier-protein] C-acyltransferase (decarboxylating) (3OAS10M12), EC 2.3.1.41
   10-methyl-dodecanoyl-ACP + H+ + Malonyl-[acyl-carrier protein] => 12-methyl-3-oxo-tetra-decanoyl-ACP + acyl carrier protein + CO2  (cytosol)
   Genes: BC57_RS18165 and BC57_RS18145

26. 12-methyl-3-oxo-tetra-decanoyl-ACPNADP+ oxidoreductase (3OAR12M14), EC 1.1.1.100
   12-methyl-3-oxo-tetra-decanoyl-ACP + H+ + NADPH <=> 12-methyl-3-hydroxy-tetra-decanoyl-ACP + NADP+  (cytosol)
   Genes: BC57_RS18155 or BC57_RS00730

27. 12-methyl-3-hydroxy-tetra-decanoyl-ACP hydro-lyase (3HAD12M14), EC 4.2.1.59
   12-methyl-3-hydroxy-tetra-decanoyl-ACP => 12-methyl-trans-tetra-dec-2-enoyl-ACP + H2O  (cytosol)

28. 12-methyl-trans-tetra-dec-2-enoyl-ACPNAD+ oxidoreductase (A-specific) (EAR12M14x), EC 1.3.1.9
   12-methyl-trans-tetra-dec-2-enoyl-ACP + H+ + NADH => 12-methyl-tetra-decanoyl-ACP + NAD+  (cytosol)
   Genes: BC57_RS16855

29. 12-methyl-tetra-decanoyl-ACPmalonyl-[acyl-carrier-protein] C-acyltransferase (decarboxylating) (3OAS12M14), EC 2.3.1.41
   12-methyl-tetra-decanoyl-ACP + H+ + Malonyl-[acyl-carrier protein] => 14-methyl-3-oxo-hexa-decanoyl-ACP + acyl carrier protein + CO2  (cytosol)
   Genes: BC57_RS18165 and BC57_RS18145

30. 14-methyl-3-oxo-hexa-decanoyl-ACPNADP+ oxidoreductase (3OAR14M16), EC 1.1.1.100
   14-methyl-3-oxo-hexa-decanoyl-ACP + H+ + NADPH <=> 14-methyl-3-hydroxy-hexa-decanoyl-ACP + NADP+  (cytosol)
   Genes: BC57_RS18155 or BC57_RS00730

31. 14-methyl-3-hydroxy-hexa-decanoyl-ACP hydro-lyase (3HAD14M16), EC 4.2.1.59
   14-methyl-3-hydroxy-hexa-decanoyl-ACP => 14-methyl-trans-hexa-dec-2-enoyl-ACP + H2O  (cytosol)

32. 14-methyl-trans-hexa-dec-2-enoyl-ACPNAD+ oxidoreductase (A-specific) (EAR14M16x), EC 1.3.1.9
   14-methyl-trans-hexa-dec-2-enoyl-ACP + H+ + NADH => 14-methyl-hexa-decanoyl-ACP + NAD+  (cytosol)
   Genes: BC57_RS16855

33. 11-methyl-dodecanoyl-ACPmalonyl-[acyl-carrier-protein] C-acyltransferase (decarboxylating) (3OAS11M12), EC 2.3.1.41
   11-methyl-dodecanoyl-ACP + H+ + Malonyl-[acyl-carrier protein] => 13-methyl-3-oxo-tetra-decanoyl-ACP + acyl carrier protein + CO2  (cytosol)
   Genes: BC57_RS18165 and BC57_RS18145

34. 13-methyl-3-oxo-tetra-decanoyl-ACPNADP+ oxidoreductase (3OAR13M14), EC 1.1.1.100
   13-methyl-3-oxo-tetra-decanoyl-ACP + H+ + NADPH <=> 13-methyl-3-hydroxy-tetra-decanoyl-ACP + NADP+  (cytosol)
   Genes: BC57_RS18155 or BC57_RS00730

35. 13-methyl-3-hydroxy-tetra-decanoyl-ACP hydro-lyase (3HAD13M14), EC 4.2.1.59
   13-methyl-3-hydroxy-tetra-decanoyl-ACP => 13-methyl-trans-tetra-dec-2-enoyl-ACP + H2O  (cytosol)

36. 13-methyl-trans-tetra-dec-2-enoyl-ACPNAD+ oxidoreductase (A-specific) (EAR13M14x), EC 1.3.1.9
   13-methyl-trans-tetra-dec-2-enoyl-ACP + H+ + NADH => 13-methyl-tetra-decanoyl-ACP + NAD+  (cytosol)
   Genes: BC57_RS16855

37. 13-methyl-tetra-decanoyl-ACPmalonyl-[acyl-carrier-protein] C-acyltransferase (decarboxylating) (3OAS13M14), EC 2.3.1.41
   13-methyl-tetra-decanoyl-ACP + H+ + Malonyl-[acyl-carrier protein] => 15-methyl-3-oxo-hexa-decanoyl-ACP + acyl carrier protein + CO2  (cytosol)
   Genes: BC57_RS18165 and BC57_RS18145

38. 15-methyl-3-oxo-hexa-decanoyl-ACPNADP+ oxidoreductase (3OAR15M16), EC 1.1.1.100
   15-methyl-3-oxo-hexa-decanoyl-ACP + H+ + NADPH <=> 15-methyl-3-hydroxy-hexa-decanoyl-ACP + NADP+  (cytosol)
   Genes: BC57_RS00730 or BC57_RS18155

39. 15-methyl-3-hydroxy-hexa-decanoyl-ACP hydro-lyase (3HAD15M16), EC 4.2.1.59
   15-methyl-3-hydroxy-hexa-decanoyl-ACP => 15-methyl-trans-hexa-dec-2-enoyl-ACP + H2O  (cytosol)

40. 15-methyl-trans-hexa-dec-2-enoyl-ACPNAD+ oxidoreductase (A-specific) (EAR15M16x), EC 1.3.1.9
   15-methyl-trans-hexa-dec-2-enoyl-ACP + H+ + NADH => 15-methyl-hexa-decanoyl-ACP + NAD+  (cytosol)
   Genes: BC57_RS16855

41. 12-methyl-tridecanoyl-ACPmalonyl-[acyl-carrier-protein] C-acyltransferase (decarboxylating) (3OAS12M13), EC 2.3.1.41
   12-methyl-tridecanoyl-ACP + H+ + Malonyl-[acyl-carrier protein] => 14-methyl-3-oxo-pentadecanoyl-ACP + acyl carrier protein + CO2  (cytosol)
   Genes: BC57_RS18165 and BC57_RS18145

42. 14-methyl-3-oxo-pentadecanoyl-ACPNADP+ oxidoreductase (3OAR14M15), EC 1.1.1.100
   14-methyl-3-oxo-pentadecanoyl-ACP + H+ + NADPH <=> 14-methyl-3-hydroxy-pentadecanoyl-ACP + NADP+  (cytosol)
   Genes: BC57_RS00730 or BC57_RS18155

43. 2-methylpropionyl-ACPmalonyl-[acyl-carrier-protein] C-acyltransferase (decarboxylating) (3OAS2M3), EC 2.3.1.41
   2-methylpropionyl-ACP,isobutyryl-ACP + H+ + Malonyl-[acyl-carrier protein] => 4-methyl-3-oxo-pentanoyl-ACP + acyl carrier protein + CO2  (cytosol)
   Genes: BC57_RS18145 and BC57_RS18165

44. 4-methyl-3-oxo-pentanoyl-ACPNADP+ oxidoreductase (3OAR4M5), EC 1.1.1.100
   4-methyl-3-oxo-pentanoyl-ACP + H+ + NADPH <=> 4-methyl-3-hydroxy-pentanoyl-ACP + NADP+  (cytosol)
   Genes: BC57_RS18155 or BC57_RS00730

45. 3-methylbutanoyl-ACPmalonyl-[acyl-carrier-protein] C-acyltransferase (decarboxylating) (3OAS3M4), EC 2.3.1.41
   3-methylbutanoyl-ACP,isovaleryl-ACP + H+ + Malonyl-[acyl-carrier protein] => 5-methyl-3-oxo-hexanoyl-ACP + acyl carrier protein + CO2  (cytosol)
   Genes: BC57_RS18145 and BC57_RS18165

46. 5-methyl-3-oxo-hexanoyl-ACPNADP+ oxidoreductase (3OAR5M6), EC 1.1.1.100
   5-methyl-3-oxo-hexanoyl-ACP + H+ + NADPH <=> 5-methyl-3-hydroxy-hexanoyl-ACP + NADP+  (cytosol)
   Genes: BC57_RS18155 or BC57_RS00730

47. 5-methyl-3-hydroxy-hexanoyl-ACP hydro-lyase (3HAD5M6), EC 4.2.1.59
   5-methyl-3-hydroxy-hexanoyl-ACP => 5-methyl-trans-hex-2-enoyl-ACP + H2O  (cytosol)

48. 5-methyl-trans-hex-2-enoyl-ACPNAD+ oxidoreductase (A-specific) (EAR5M6x), EC 1.3.1.9
   5-methyl-trans-hex-2-enoyl-ACP + H+ + NADH => 5-methyl-hexanoyl-ACP + NAD+  (cytosol)
   Genes: BC57_RS16855

49. 5-methyl-hexanoyl-ACPmalonyl-[acyl-carrier-protein] C-acyltransferase (decarboxylating) (3OAS5M6), EC 2.3.1.41
   5-methyl-hexanoyl-ACP + H+ + Malonyl-[acyl-carrier protein] => 7-methyl-3-oxo-octanoyl-ACP + acyl carrier protein + CO2  (cytosol)
   Genes: BC57_RS18145 and BC57_RS18165

50. 7-methyl-3-oxo-octanoyl-ACPNADP+ oxidoreductase (3OAR7M8), EC 1.1.1.100
   7-methyl-3-oxo-octanoyl-ACP + H+ + NADPH <=> 7-methyl-3-hydroxy-octanoyl-ACP + NADP+  (cytosol)
   Genes: BC57_RS00730 or BC57_RS18155

51. 7-methyl-3-hydroxy-octanoyl-ACP hydro-lyase (3HAD7M8), EC 4.2.1.59
   7-methyl-3-hydroxy-octanoyl-ACP => 7-methyl-trans-oct-2-enoyl-ACP + H2O  (cytosol)

52. 7-methyl-trans-oct-2-enoyl-ACPNAD+ oxidoreductase (A-specific) (EAR7M8x), EC 1.3.1.9
   7-methyl-trans-oct-2-enoyl-ACP + H+ + NADH => 7-methyl-octanoyl-ACP + NAD+  (cytosol)
   Genes: BC57_RS16855

53. 7-methyl-octanoyl-ACPmalonyl-[acyl-carrier-protein] C-acyltransferase (decarboxylating) (3OAS7M8), EC 2.3.1.41
   7-methyl-octanoyl-ACP + H+ + Malonyl-[acyl-carrier protein] => 9-methyl-3-oxo-decanoyl-ACP + acyl carrier protein + CO2  (cytosol)
   Genes: BC57_RS18145 and BC57_RS18165

54. 9-methyl-3-oxo-decanoyl-ACPNADP+ oxidoreductase (3OAR9M10), EC 1.1.1.100
   9-methyl-3-oxo-decanoyl-ACP + H+ + NADPH <=> 9-methyl-3-hydroxy-decanoyl-ACP + NADP+  (cytosol)
   Genes: BC57_RS00730 or BC57_RS18155

55. 9-methyl-3-hydroxy-decanoyl-ACP hydro-lyase (3HAD9M10), EC 4.2.1.59
   9-methyl-3-hydroxy-decanoyl-ACP => 9-methyl-trans-dec-2-enoyl-ACP + H2O  (cytosol)

56. 9-methyl-trans-dec-2-enoyl-ACPNAD+ oxidoreductase (A-specific) (EAR9M10x), EC 1.3.1.9
   9-methyl-trans-dec-2-enoyl-ACP + H+ + NADH => 9-methyl-decanoyl-ACP + NAD+  (cytosol)
   Genes: BC57_RS16855

57. 9-methyl-decanoyl-ACPmalonyl-[acyl-carrier-protein] C-acyltransferase (decarboxylating) (3OAS9M10), EC 2.3.1.41
   9-methyl-decanoyl-ACP + H+ + Malonyl-[acyl-carrier protein] => 11-methyl-3-oxo-dodecanoyl-ACP + acyl carrier protein + CO2  (cytosol)
   Genes: BC57_RS18145 and BC57_RS18165

58. 11-methyl-3-oxo-dodecanoyl-ACPNADP+ oxidoreductase (3OAR11M12), EC 1.1.1.100
   11-methyl-3-oxo-dodecanoyl-ACP + H+ + NADPH <=> 11-methyl-3-hydroxy-dodecanoyl-ACP + NADP+  (cytosol)
   Genes: BC57_RS18155 or BC57_RS00730

59. 11-methyl-3-hydroxy-dodecanoyl-ACP hydro-lyase (3HAD11M12), EC 4.2.1.59
   11-methyl-3-hydroxy-dodecanoyl-ACP => 11-methyl-trans-dodec-2-enoyl-ACP + H2O  (cytosol)

60. 11-methyl-trans-dodec-2-enoyl-ACPNAD+ oxidoreductase (A-specific) (EAR11M12x), EC 1.3.1.9
   11-methyl-trans-dodec-2-enoyl-ACP + H+ + NADH => 11-methyl-dodecanoyl-ACP + NAD+  (cytosol)
   Genes: BC57_RS16855

61. 4-methyl-3-oxo-hexanoyl-ACPmalonyl-[acyl-carrier-protein] C-acyltransferase (decarboxylating) (3OAS4M3O6), EC 2.3.1.41
   2-methylbutanoyl-ACP,2-methylbutyryl-ACP + H+ + Malonyl-[acyl-carrier protein] => 4-methyl-3-oxo-hexanoyl-ACP + acyl carrier protein + CO2  (cytosol)
   Genes: BC57_RS18165 and BC57_RS18145

62. 4-methyl-3-oxo-hexanoyl-ACPNADP+ oxidoreductase (3OAR4M6), EC 1.1.1.100
   4-methyl-3-oxo-hexanoyl-ACP + H+ + NADPH <=> 4-methyl-3-hydroxy-hexanoyl-ACP + NADP+  (cytosol)
   Genes: BC57_RS18155 or BC57_RS00730

63. 4-methyl-3-hydroxy-hexanoyl-ACP hydro-lyase (3HAD4M6), EC 4.2.1.59
   4-methyl-3-hydroxy-hexanoyl-ACP => 4-methyl-trans-hex-2-enoyl-ACP + H2O  (cytosol)

64. 4-methyl-trans-hex-2-enoyl-ACPNAD+ oxidoreductase (A-specific) (EAR4M6x), EC 1.3.1.9
   4-methyl-trans-hex-2-enoyl-ACP + H+ + NADH => 4-methyl-hexanoyl-ACP + NAD+  (cytosol)
   Genes: BC57_RS16855

65. 4-methyl-hexanoyl-ACPmalonyl-[acyl-carrier-protein] C-acyltransferase (decarboxylating) (3OAS4M6), EC 2.3.1.41
   4-methyl-hexanoyl-ACP + H+ + Malonyl-[acyl-carrier protein] => 6-methyl-3-oxo-octanoyl-ACP + acyl carrier protein + CO2  (cytosol)
   Genes: BC57_RS18165 and BC57_RS18145

66. 6-methyl-3-oxo-octanoyl-ACPNADP+ oxidoreductase (3OAR6M8), EC 1.1.1.100
   6-methyl-3-oxo-octanoyl-ACP + H+ + NADPH <=> 6-methyl-3-hydroxy-octanoyl-ACP + NADP+  (cytosol)
   Genes: BC57_RS18155 or BC57_RS00730

67. 6-methyl-3-hydroxy-octanoyl-ACP hydro-lyase (3HAD6M8), EC 4.2.1.59
   6-methyl-3-hydroxy-octanoyl-ACP => 6-methyl-trans-oct-2-enoyl-ACP + H2O  (cytosol)

68. 6-methyl-trans-oct-2-enoyl-ACPNAD+ oxidoreductase (A-specific) (EAR6M8x), EC 1.3.1.9
   6-methyl-trans-oct-2-enoyl-ACP + H+ + NADH => 6-methyl-octanoyl-ACP + NAD+  (cytosol)
   Genes: BC57_RS16855

69. 6-methyl-octanoyl-ACPmalonyl-[acyl-carrier-protein] C-acyltransferase (decarboxylating) (3OAS6M8), EC 2.3.1.41
   6-methyl-octanoyl-ACP + H+ + Malonyl-[acyl-carrier protein] => 8-methyl-3-oxo-decanoyl-ACP + acyl carrier protein + CO2  (cytosol)
   Genes: BC57_RS18145 and BC57_RS18165

70. 8-methyl-3-oxo-decanoyl-ACPNADP+ oxidoreductase (3OAR8M10), EC 1.1.1.100
   8-methyl-3-oxo-decanoyl-ACP + H+ + NADPH <=> 8-methyl-3-hydroxy-decanoyl-ACP + NADP+  (cytosol)
   Genes: BC57_RS00730 or BC57_RS18155

71. 8-methyl-3-hydroxy-decanoyl-ACP hydro-lyase (3HAD8M10), EC 4.2.1.59
   8-methyl-3-hydroxy-decanoyl-ACP => 8-methyl-trans-dec-2-enoyl-ACP + H2O  (cytosol)

72. 8-methyl-trans-dec-2-enoyl-ACPNAD+ oxidoreductase (A-specific) (EAR8M10x), EC 1.3.1.9
   8-methyl-trans-dec-2-enoyl-ACP + H+ + NADH => 8-methyl-decanoyl-ACP + NAD+  (cytosol)
   Genes: BC57_RS16855

73. 8-methyl-decanoyl-ACPmalonyl-[acyl-carrier-protein] C-acyltransferase (decarboxylating) (3OAS8M10), EC 2.3.1.41
   8-methyl-decanoyl-ACP + H+ + Malonyl-[acyl-carrier protein] => 10-methyl-3-oxo-dodecanoyl-ACP + acyl carrier protein + CO2  (cytosol)
   Genes: BC57_RS18165 and BC57_RS18145

74. 10-methyl-3-oxo-dodecanoyl-ACPNADP+ oxidoreductase (3OAR10M12), EC 1.1.1.100
   10-methyl-3-oxo-dodecanoyl-ACP + H+ + NADPH <=> 10-methyl-3-hydroxy-dodecanoyl-ACP + NADP+  (cytosol)
   Genes: BC57_RS00730 or BC57_RS18155

75. 10-methyl-3-hydroxy-dodecanoyl-ACP hydro-lyase (3HAD10M12), EC 4.2.1.59
   10-methyl-3-hydroxy-dodecanoyl-ACP => 10-methyl-trans-dodec-2-enoyl-ACP + H2O  (cytosol)

76. 10-methyl-trans-dodec-2-enoyl-ACPNAD+ oxidoreductase (A-specific) (EAR10M12x), EC 1.3.1.9
   10-methyl-trans-dodec-2-enoyl-ACP + H+ + NADH => 10-methyl-dodecanoyl-ACP + NAD+  (cytosol)
   Genes: BC57_RS16855

77. 4-methyl-pentanoyl-ACPmalonyl-[acyl-carrier-protein] C-acyltransferase (decarboxylating) (3OAS4M5), EC 2.3.1.41
   4-methyl-pentanoyl-ACP + H+ + Malonyl-[acyl-carrier protein] => 6-methyl-3-oxo-heptanoyl-ACP + acyl carrier protein + CO2  (cytosol)
   Genes: BC57_RS18145 and BC57_RS18165

78. 6-methyl-3-oxo-heptanoyl-ACPNADP+ oxidoreductase (3OAR6M7), EC 1.1.1.100
   6-methyl-3-oxo-heptanoyl-ACP + H+ + NADPH <=> 6-methyl-3-hydroxy-heptanoyl-ACP + NADP+  (cytosol)
   Genes: BC57_RS00730 or BC57_RS18155

79. 3-oxoacyl-[acyl-carrier-protein] synthase (n-C6:0) (3OAS60), EC 2.3.1.41
   Butyryl-ACP (n-C4:0ACP) + H+ + Malonyl-[acyl-carrier protein] => 3-Oxohexanoyl-[acyl-carrier protein] + acyl carrier protein + CO2  (cytosol)
   Genes: (BC57_RS18145 and BC57_RS18165) or BC57_RS10985

80. 3-oxoacyl-[acyl-carrier-protein] reductase (n-C6:0) (3OAR60), EC 1.1.1.100
   3-Oxohexanoyl-[acyl-carrier protein] + H+ + NADPH <=> (R)-3-Hydroxyhexanoyl-[acyl-carrier protein] + NADP+  (cytosol)
   Genes: BC57_RS00730 or BC57_RS18155

81. 3-hydroxyacyl-[acyl-carrier-protein] dehydratase (n-C6:0) (3HAD60), EC 4.2.1.59
   (R)-3-Hydroxyhexanoyl-[acyl-carrier protein] => H2O + trans-Hex-2-enoyl-[acyl-carrier protein]  (cytosol)

82. enoyl-[acyl-carrier-protein] reductase (NADH) (n-C6:0) (EAR60x), EC 1.3.1.9
   H+ + NADH + trans-Hex-2-enoyl-[acyl-carrier protein] => Hexanoyl-ACP (n-C6:0ACP) + NAD+  (cytosol)
   Genes: BC57_RS16855

83. 3-oxoacyl-[acyl-carrier-protein] synthase (n-C8:0) (3OAS80), EC 2.3.1.41
   H+ + Hexanoyl-ACP (n-C6:0ACP) + Malonyl-[acyl-carrier protein] => 3-Oxooctanoyl-[acyl-carrier protein] + acyl carrier protein + CO2  (cytosol)
   Genes: (BC57_RS18165 and BC57_RS18145) or BC57_RS10985

84. 3-oxoacyl-[acyl-carrier-protein] reductase (n-C8:0) (3OAR80), EC 1.1.1.100
   3-Oxooctanoyl-[acyl-carrier protein] + H+ + NADPH <=> (R)-3-Hydroxyoctanoyl-[acyl-carrier protein] + NADP+  (cytosol)
   Genes: BC57_RS18155 or BC57_RS00730

85. 3-hydroxyacyl-[acyl-carrier-protein] dehydratase (n-C8:0) (3HAD80), EC 4.2.1.59
   (R)-3-Hydroxyoctanoyl-[acyl-carrier protein] => H2O + trans-Oct-2-enoyl-[acyl-carrier protein]  (cytosol)

86. enoyl-[acyl-carrier-protein] reductase (NADH) (n-C8:0) (EAR80x), EC 1.3.1.9
   H+ + NADH + trans-Oct-2-enoyl-[acyl-carrier protein] => NAD+ + Octanoyl-ACP (n-C8:0ACP)  (cytosol)
   Genes: BC57_RS16855

87. 6-methyl-heptanoyl-ACPmalonyl-[acyl-carrier-protein] C-acyltransferase (decarboxylating) (3OAS6M7), EC 2.3.1.41
   6-methyl-heptanoyl-ACP + H+ + Malonyl-[acyl-carrier protein] => 8-methyl-3-oxo-nonanoyl-ACP + acyl carrier protein + CO2  (cytosol)
   Genes: BC57_RS18145 and BC57_RS18165

88. 8-methyl-3-oxo-nonanoyl-ACPNADP+ oxidoreductase (3OAR8M9), EC 1.1.1.100
   8-methyl-3-oxo-nonanoyl-ACP + H+ + NADPH <=> 8-methyl-3-hydroxy-nonanoyl-ACP + NADP+  (cytosol)
   Genes: BC57_RS18155 or BC57_RS00730

89. 8-methyl-nonanoyl-ACPmalonyl-[acyl-carrier-protein] C-acyltransferase (decarboxylating) (3OAS8M9), EC 2.3.1.41
   8-methyl-nonanoyl-ACP + H+ + Malonyl-[acyl-carrier protein] => 10-methyl-3-oxo-undecanoyl-ACP + acyl carrier protein + CO2  (cytosol)
   Genes: BC57_RS18145 and BC57_RS18165

90. 10-methyl-3-oxo-undecanoyl-ACPNADP+ oxidoreductase (3OAR10M11), EC 1.1.1.100
   10-methyl-3-oxo-undecanoyl-ACP + H+ + NADPH <=> 10-methyl-3-hydroxy-undecanoyl-ACP + NADP+  (cytosol)
   Genes: BC57_RS00730 or BC57_RS18155

91. beta-ketoacyl-ACP synthase (KAS14), EC 2.3.1.41
   Acetyl-ACP + H+ + Malonyl-[acyl-carrier protein] => acyl carrier protein + Acetoacetyl-ACP + CO2  (cytosol)
   Genes: (BC57_RS18165 and BC57_RS18145) or BC57_RS10985

92. 3-oxoacyl-[acyl-carrier-protein] reductase (n-C4:0) (3OAR40), EC 1.1.1.100
   Acetoacetyl-ACP + H+ + NADPH <=> (3R)-3-Hydroxyacyl-[acyl-carrier protein] + NADP+  (cytosol)
   Genes: BC57_RS18155 or BC57_RS00730

93. 3-hydroxyacyl-[acyl-carrier-protein] dehydratase (n-C4:0) (3HAD40), EC 4.2.1.59
   (3R)-3-Hydroxyacyl-[acyl-carrier protein] => But-2-enoyl-[acyl-carrier protein] + H2O  (cytosol)

94. enoyl-[acyl-carrier-protein] reductase (NADH) (n-C4:0) (EAR40x), EC 1.3.1.9
   But-2-enoyl-[acyl-carrier protein] + H+ + NADH => Butyryl-ACP (n-C4:0ACP) + NAD+  (cytosol)
   Genes: BC57_RS16855

95. 12-methyl-trans-tridec-2-enoyl-ACPNAD+ oxidoreductase (A-specific) (EAR12M13x), EC 1.3.1.9
   12-methyl-trans-tridec-2-enoyl-ACP + H+ + NADH => 12-methyl-tridecanoyl-ACP + NAD+  (cytosol)
   Genes: BC57_RS16855

96. 14-methyl-trans-pentadec-2-enoyl-ACPNAD+ oxidoreductase (A-specific) (EAR14M15x), EC 1.3.1.9
   14-methyl-trans-pentadec-2-enoyl-ACP + H+ + NADH => 14-methyl-pentadecanoyl-ACP + NAD+  (cytosol)
   Genes: BC57_RS16855

97. 4-methyl-trans-pent-2-enoyl-ACPNAD+ oxidoreductase (A-specific) (EAR4M5x), EC 1.3.1.9
   4-methyl-trans-pent-2-enoyl-ACP + H+ + NADH => 4-methyl-pentanoyl-ACP + NAD+  (cytosol)
   Genes: BC57_RS16855

98. 6-methyl-trans-hept-2-enoyl-ACPNAD+ oxidoreductase (A-specific) (EAR6M7x), EC 1.3.1.9
   6-methyl-trans-hept-2-enoyl-ACP + H+ + NADH => 6-methyl-heptanoyl-ACP + NAD+  (cytosol)
   Genes: BC57_RS16855

99. 8-methyl-trans-non-2-enoyl-ACPNAD+ oxidoreductase (A-specific) (EAR8M9x), EC 1.3.1.9
   8-methyl-trans-non-2-enoyl-ACP + H+ + NADH => 8-methyl-nonanoyl-ACP + NAD+  (cytosol)
   Genes: BC57_RS16855

100. 3-hydroxyacyl-CoA dehydratase (3-hydroxyisobutyryl-CoA) (ECOAH12), EC 4.2.1.17
   2-Methylprop-2-enoyl-CoA + H2O => (S)-3-Hydroxyisobutyryl-CoA  (cytosol)
   Genes: BC57_RS02940 or BC57_RS10900

101. 3-hydroxyacyl-CoA ((R)-3-hydroxybutanoyl-CoA) (ECOAH1R), EC 4.2.1.55
   (R)-3-hydroxybutanoyl-CoA(4-) <=> crotonoyl-CoA(4-) + H2O  (cytosol)
   Genes: BC57_RS00740

102. 3-hydroxyacyl-CoA dehydratase (3-hydroxybutanoyl-CoA) (ECOAH1), EC 4.2.1.17
   (S)-3-hydroxybutanoyl-CoA(4-) <=> crotonoyl-CoA(4-) + H2O  (cytosol)
   Genes: BC57_RS02940 or BC57_RS10900

103. 2-Methylprop-2-enoyl-CoA (2-Methylbut-2-enoyl-CoA) (ECOAH9), EC 4.2.1.17
   2-methylcrotonoyl-CoA(4-) + H2O <=> (2S,3S)-3-hydroxy-2-methylbutanoyl-CoA(4-)  (cytosol)
   Genes: BC57_RS10900 or BC57_RS02940

104. 3-hydroxyacyl-CoA dehydrogenase (2-Methylacetoacetyl-CoA) (HACD9), EC 1.1.1.35
   (2S,3S)-3-hydroxy-2-methylbutanoyl-CoA(4-) + NAD+ <=> 2-methylacetoacetyl-CoA(4-) + H+ + NADH  (cytosol)
   Genes: ((BC57_RS10900 or BC57_RS02940) and unknown gene) or (BC57_RS10900 or BC57_RS02940)

105. Fatty-Acid- Coenzyme A Ligase (Tetradecanoate) (FACOAL140i), EC 6.2.1.3
   ATP + CoA + tetradecanoate (n-C14:0) => AMP + Diphosphate + Tetradecanoyl-CoA (n-C14:0CoA)  (cytosol)
   Genes: WP_001295492.1 or BC57_RS14085

106. C160 Fatty Acid Activation (FACOAL160i), EC 6.2.1.3
   ATP + CoA + Hexadecanoate (n-C16:0) => AMP + Palmitoyl-CoA (n-C16:0CoA) + Diphosphate  (cytosol)
   Genes: BC57_RS14085 or WP_001295492.1

107. Fatty-Acid- Coenzyme A Ligase (Hexadecenoate) (FACOAL161)
   ATP + CoA + Hexadecenoate (n-C16:1) <=> AMP + Hexadecenoyl-CoA (n-C16:1CoA) + Diphosphate  (cytosol)
   Genes: WP_001295492.1 or BC57_RS14085

108. C180 Fatty Acid Activation (FACOAL180i), EC 6.2.1.3
   ATP + CoA + octadecanoate (n-C18:0) => AMP + Diphosphate + Stearoyl-CoA (n-C18:0CoA)  (cytosol)
   Genes: WP_001295492.1 or BC57_RS14085

109. C181 Fatty Acid Activation (FACOAL181i), EC 6.2.1.3
   ATP + CoA + octadecenoate (n-C18:1) => AMP + Octadecenoyl-CoA (n-C18:1CoA) + Diphosphate  (cytosol)
   Genes: WP_001295492.1 or BC57_RS14085

110. fatty-acid--CoA ligase (ANTEISO15) (FACOALAI15), EC 6.2.1.3
   ATP + CoA + Fatty acid (Anteiso-C15:0) <=> fa4coa,Anteiso-C15:0 CoA Anteisopentadecanoyl-CoA + AMP + Diphosphate  (cytosol)
   Genes: BC57_RS14085 or WP_001295492.1

111. fatty-acid--CoA ligase (ANTEISO17) (FACOALAI17), EC 6.2.1.3
   ATP + CoA + Fatty acid (Anteiso-C17:0) <=> fa12coa,Anteiso-C17:0 CoA Anteisoheptadecanoyl-CoA + AMP + Diphosphate  (cytosol)
   Genes: WP_001295492.1 or BC57_RS14085

112. fatty-acid--CoA ligase (ISO14) (FACOALI14), EC 6.2.1.3
   ATP + CoA + Fatty acid (Iso-C14:0) <=> AMP + fa1coa,Iso-C14:0 CoA Isotetradecanoyl-CoA + Diphosphate  (cytosol)
   Genes: WP_001295492.1 or BC57_RS14085

113. fatty-acid--CoA ligase (ISO15) (FACOALI15), EC 6.2.1.3
   ATP + CoA + Fatty acid (Iso-C15:0) <=> AMP + fa3coa,Iso-C15:0 CoA Isopentadecanoyl-CoA + Diphosphate  (cytosol)
   Genes: WP_001295492.1 or BC57_RS14085

114. fatty-acid--CoA ligase (ISO16) (FACOALI16), EC 6.2.1.3
   ATP + CoA + Fatty acid (iso-C16:0) <=> AMP + fa6coa,Iso-C16:0 CoA Isohexadecanoyl-CoA + Diphosphate  (cytosol)
   Genes: WP_001295492.1 or BC57_RS14085

115. fatty-acid--CoA ligase (ISO17) (FACOALI17), EC 6.2.1.3
   ATP + CoA + Fatty acid (Iso-C17:0) <=> AMP + fa11coa, Iso-C17:0 CoA Isoheptadecanoyl-CoA + Diphosphate  (cytosol)
   Genes: WP_001295492.1 or BC57_RS14085

116. 3-hydroxyacyl-CoA dehydrogenase (acetoacetyl-CoA) (HACD1), EC 1.1.1.35
   Acetoacetyl-CoA + H+ + NADH <=> (S)-3-hydroxybutanoyl-CoA(4-) + NAD+  (cytosol)
   Genes: (unknown gene and (BC57_RS10900 or BC57_RS02940)) or (BC57_RS10900 or BC57_RS02940)

117. 3-hydroxyacyl-CoA dehydrogenase (3-oxohexanoyl-CoA) (HACD2), EC 1.1.1.35
   3-Oxohexanoyl-CoA + H+ + NADH <=> (S)-3-Hydroxyhexanoyl-CoA + NAD+  (cytosol)
   Genes: ((BC57_RS02940 or BC57_RS10900) and unknown gene) or (BC57_RS10900 or BC57_RS02940)

118. 3-hydroxyacyl-CoA dehydrogenase (3-oxooctanoyl-CoA) (HACD3), EC 1.1.1.35
   3-Oxooctanoyl-CoA + H+ + NADH <=> (S)-3-Hydroxyoctanoyl-CoA + NAD+  (cytosol)
   Genes: (unknown gene and (BC57_RS02940 or BC57_RS10900)) or (BC57_RS02940 or BC57_RS10900)

119. 3-hydroxyacyl-CoA dehydratase (3-hydroxyoctanoyl-CoA) (ECOAH3), EC 4.2.1.17
   (S)-3-Hydroxyoctanoyl-CoA <=> H2O + trans-Oct-2-enoyl-CoA  (cytosol)
   Genes: BC57_RS02940 or BC57_RS10900

120. 3-hydroxyacyl-CoA dehydrogenase (3-oxodecanoyl-CoA) (HACD4), EC 1.1.1.35
   3-Oxodecanoyl-CoA + H+ + NADH <=> (S)-3-Hydroxydecanoyl-CoA + NAD+  (cytosol)
   Genes: (unknown gene and (BC57_RS02940 or BC57_RS10900)) or (BC57_RS10900 or BC57_RS02940)

121. 3-hydroxyacyl-CoA dehydratase (3-hydroxydecanoyl-CoA) (ECOAH4), EC 4.2.1.17
   (S)-3-Hydroxydecanoyl-CoA <=> trans-Dec-2-enoyl-CoA + H2O  (cytosol)
   Genes: BC57_RS02940 or BC57_RS10900

122. 3-hydroxyacyl-CoA dehydrogenase (3-oxododecanoyl-CoA) (HACD5), EC 1.1.1.35
   3-Oxododecanoyl-CoA + H+ + NADH <=> (S)-3-Hydroxydodecanoyl-CoA + NAD+  (cytosol)
   Genes: (unknown gene and (BC57_RS10900 or BC57_RS02940)) or (BC57_RS10900 or BC57_RS02940)

123. 3-hydroxyacyl-CoA dehydratase (3-hydroxydodecanoyl-CoA) (ECOAH5), EC 4.2.1.17
   (S)-3-Hydroxydodecanoyl-CoA <=> trans-Dodec-2-enoyl-CoA + H2O  (cytosol)
   Genes: BC57_RS02940 or BC57_RS10900

124. 3-hydroxyacyl-CoA dehydrogenase (3-oxotetradecanoyl-CoA) (HACD6), EC 1.1.1.35
   3-Oxotetradecanoyl-CoA + H+ + NADH <=> (S)-3-Hydroxytetradecanoyl-CoA + NAD+  (cytosol)
   Genes: (unknown gene and (BC57_RS10900 or BC57_RS02940)) or (BC57_RS10900 or BC57_RS02940)

125. 3-hydroxyacyl-CoA dehydratase (3-hydroxytetradecanoyl-CoA) (ECOAH6), EC 4.2.1.17
   (S)-3-Hydroxytetradecanoyl-CoA <=> H2O + trans-Tetradec-2-enoyl-CoA  (cytosol)
   Genes: BC57_RS02940 or BC57_RS10900

126. 3-hydroxyacyl-CoA dehydrogenase (3-oxohexadecanoyl-CoA) (HACD7), EC 1.1.1.35
   3-oxopalmitoyl-CoA(4-) + H+ + NADH <=> (S)-3-Hydroxyhexadecanoyl-CoA + NAD+  (cytosol)
   Genes: ((BC57_RS02940 or BC57_RS10900) and unknown gene) or (BC57_RS10900 or BC57_RS02940)

127. 3-hydroxyacyl-CoA dehydratase (3-hydroxyhexadecanoyl-CoA) (ECOAH7), EC 4.2.1.17
   (S)-3-Hydroxyhexadecanoyl-CoA <=> H2O + trans-Hexadec-2-enoyl-CoA  (cytosol)
   Genes: BC57_RS10900 or BC57_RS02940

128. 3-hydroxyadipyl-CoA dehydrogenase (NADH) (HADPCOADH3), EC 1.1.1.35
   (3S)-3-Hydroxyadipyl-CoA + NAD+ => H+ + NADH + 3-Oxoadipyl-CoA  (cytosol)
   Genes: (unknown gene and (BC57_RS10900 or BC57_RS02940)) or (BC57_RS02940 or BC57_RS10900)

129. Palmitoyl Coenzyme A Hydrolase (RE0578C)
   docosanoylcoa + H2O <=> CoA + Behenic acid + H+  (cytosol)
   Genes: BC57_RS11805 or WP_000419085.1 or BC57_RS21920

130. Palmitoyl Coenzyme A Hydrolase (RE0579C), EC 3.1.2.2
   H2O + tetracosanoyl-CoA (n-C24:0CoA) <=> CoA + H+ + lignocerate  (cytosol)
   Genes: BC57_RS21920 or WP_000419085.1 or BC57_RS11805

131. RE3237 (RE3237C)
   H2O + nervonyl coenzyme A <=> CoA + H+ + nervonate  (cytosol)
   Genes: WP_000419085.1 or BC57_RS21920 or BC57_RS11805

132. RE3238 (RE3238C)
   11-cis-eicosenoyl-CoA + H2O <=> Eicosenoic acid + CoA + H+  (cytosol)
   Genes: BC57_RS11805 or BC57_RS21920 or WP_000419085.1

133. RE3239 (RE3239C)
   cis-13-docosenoyl-CoA + H2O <=> CoA + docosenoic acid (C22:1) + H+  (cytosol)
   Genes: BC57_RS11805 or BC57_RS21920 or WP_000419085.1